Metabolic pathways - Borrelia miyamotoi LB-2001
KEGG pathway bmo01100
Organism: Borrelia miyamotoi LB-2001 (Prokaryotes > Bacteria > Spirochaetota > Borrelia)
Projected from a reference pathway through KEGG orthologs, so not all of it need apply to this organism.
Only part of this genome's gene assignments is listed here.
Class: Pathway map

## Glycolysis, core module involving three-carbon compounds (module M00002, complete in this genome)
Step 1: Glycerone phosphate <=> D-Glyceraldehyde 3-phosphate. D-Glyceraldehyde 3-phosphate <=> Glycerone phosphate (R01015, EC 5.3.1.1). Catalysed by triosephosphate isomerase (TIM): tpiA (I871_00280).
Step 2: D-Glyceraldehyde 3-phosphate <=> 3-Phospho-D-glyceroyl phosphate. Reaction R01061 or R01063.
Step 3: 3-Phospho-D-glyceroyl phosphate <=> 3-Phospho-D-glycerate. ATP + 3-Phospho-D-glycerate <=> ADP + 3-Phospho-D-glyceroyl phosphate (R01512, EC 2.7.2.3). Catalysed by phosphoglycerate kinase: pgk (I871_00285).
Step 4: 3-Phospho-D-glycerate <=> 2-Phospho-D-glycerate. 2-Phospho-D-glycerate <=> 3-Phospho-D-glycerate (R01518, EC 5.4.2.11). Catalysed by 2,3-bisphosphoglycerate-dependent phosphoglycerate mutase: gpmA (I871_03440).
Step 5: 2-Phospho-D-glycerate <=> Phosphoenolpyruvate. 2-Phospho-D-glycerate <=> Phosphoenolpyruvate + H2O (R00658, EC 4.2.1.11). Catalysed by enolase 1/2/3: eno (I871_01760).
Step 6: Phosphoenolpyruvate <=> Pyruvate. ATP + Pyruvate <=> ADP + Phosphoenolpyruvate (R00200, EC 2.7.1.40). Catalysed by pyruvate kinase: I871_01815.

## Coenzyme A biosynthesis, pantothenate => CoA (module M00120, complete in this genome)
Step 1: Pantothenate <=> D-4'-Phosphopantothenate. Reaction R03018.
Step 2: D-4'-Phosphopantothenate <=> (R)-4'-Phosphopantothenoyl-L-cysteine. CTP + D-4'-Phosphopantothenate + L-Cysteine <=> CMP + Diphosphate + (R)-4'-Phosphopantothenoyl-L-cysteine (R04231, EC 6.3.2.5). Catalysed by phosphopantothenoylcysteine decarboxylase / phosphopantothenate---cysteine ligase: I871_04275.
Step 3: (R)-4'-Phosphopantothenoyl-L-cysteine <=> Pantetheine 4'-phosphate. (R)-4'-Phosphopantothenoyl-L-cysteine <=> Pantetheine 4'-phosphate + CO2 (R03269, EC 4.1.1.36). Catalysed by phosphopantothenoylcysteine decarboxylase / phosphopantothenate---cysteine ligase: I871_04275.
Step 4: Pantetheine 4'-phosphate <=> Dephospho-CoA. ATP + Pantetheine 4'-phosphate <=> Diphosphate + Dephospho-CoA (R03035, EC 2.7.7.3). Catalysed by pantetheine-phosphate adenylyltransferase: I871_03670.
Step 5: Dephospho-CoA <=> CoA. Reaction R00130.

## Glycolysis (Embden-Meyerhof pathway), glucose => pyruvate (module M00001, partly present)
Step 1: alpha-D-Glucose <=> alpha-D-Glucose 6-phosphate. Reaction R01786 or R02189 or R09085.
Step 2: alpha-D-Glucose 6-phosphate <=> D-Fructose 6-phosphate (R13199, EC 5.3.1.9). Catalysed by glucose-6-phosphate isomerase: pgi (I871_03820).
Step 3: D-Fructose 6-phosphate <=> D-Fructose 1,6-bisphosphate. Reaction R00756 or R05805.
Step 4: D-Fructose 1,6-bisphosphate <=> Glycerone phosphate + D-Glyceraldehyde 3-phosphate (R01068, EC 4.1.2.13). Catalysed by fructose-bisphosphate aldolase, class II: I871_02345.
Step 5: Glycerone phosphate <=> D-Glyceraldehyde 3-phosphate. Reaction R01015 (tpiA), as in step 1 of module M00002.
Step 6: D-Glyceraldehyde 3-phosphate <=> 3-Phospho-D-glyceroyl phosphate. Reaction R01061 or R01063.
Step 7: 3-Phospho-D-glyceroyl phosphate <=> 3-Phospho-D-glycerate. Reaction R01512 (pgk), as in step 3 of module M00002.
Step 8: 3-Phospho-D-glycerate <=> 2-Phospho-D-glycerate. Reaction R01518 (gpmA), as in step 4 of module M00002.
Step 9: 2-Phospho-D-glycerate <=> Phosphoenolpyruvate. Reaction R00658 (eno), as in step 5 of module M00002.
Step 10: Phosphoenolpyruvate <=> Pyruvate. Reaction R00200 (I871_01815), as in step 6 of module M00002.

## Guanine ribonucleotide biosynthesis, IMP => GDP,GTP (module M00050, partly present)
Step 1: IMP <=> Xanthosine 5'-phosphate. IMP + NAD+ + H2O <=> Xanthosine 5'-phosphate + NADH + H+ (R01130, EC 1.1.1.205). Catalysed by IMP dehydrogenase: guaB (I871_B02).
Step 2: Xanthosine 5'-phosphate <=> GMP. ATP + Xanthosine 5'-phosphate + Ammonia <=> AMP + Diphosphate + GMP (R01230, EC 6.3.5.2). Catalysed by GMP synthase (glutamine-hydrolysing): guaA (I871_B03). Alternatively: ATP + Xanthosine 5'-phosphate + L-Glutamine + H2O <=> AMP + Diphosphate + GMP + L-Glutamate (R01231, EC 6.3.5.2). Catalysed by GMP synthase (glutamine-hydrolysing): guaA.
Step 3: GMP <=> GDP. Reaction R00332.
Step 4: GDP <=> GTP. Reaction R00330.

## Pyrimidine ribonucleotide biosynthesis, UMP => UDP/UTP,CDP/CTP (module M00052, partly present)
Step 1: UMP <=> UDP. ATP + UMP <=> ADP + UDP (R00158, EC 2.7.4.22). Catalysed by uridylate kinase: I871_02995.
Step 2: UDP <=> UTP. Reaction R00156.
Step 3: UTP <=> CTP. ATP + UTP + Ammonia <=> ADP + Orthophosphate + CTP (R00571, EC 6.3.4.2). Catalysed by CTP synthase: pyrG (I871_03010). Alternatively: ATP + UTP + L-Glutamine + H2O <=> ADP + Orthophosphate + CTP + L-Glutamate (R00573, EC 6.3.4.2). Catalysed by CTP synthase: pyrG.
Step 4: CTP <=> CDP. Reaction R00570.

## Further reactions
- 3-Oxohexanoyl-CoA <=> Butanoyl-CoA + Acetyl-CoA. Acetyl-CoA + Butanoyl-CoA <=> CoA + 3-Oxohexanoyl-CoA (R01177, EC 2.3.1.9). Catalysed by acetyl-CoA C-acetyltransferase: I871_00550.
- Acetoacetyl-CoA <=> Acetyl-CoA. 2 Acetyl-CoA <=> CoA + Acetoacetyl-CoA (R00238, EC 2.3.1.9). Catalysed by acetyl-CoA C-acetyltransferase: I871_00550.
- D-Erythrose 4-phosphate + Glycerone phosphate <=> Sedoheptulose 1,7-bisphosphate. Sedoheptulose 1,7-bisphosphate <=> Glycerone phosphate + D-Erythrose 4-phosphate (R01829, EC 4.1.2.13). Catalysed by fructose-bisphosphate aldolase, class II: I871_02345.
- 5'-Methylthioadenosine <=> 5-Methylthio-D-ribose. 5'-Methylthioadenosine + H2O <=> Adenine + 5-Methylthio-D-ribose (R01401, EC 3.2.2.9). Catalysed by adenosylhomocysteine nucleosidase: I871_01935, mtnN (I871_B04).
- (R)-Mevalonate <=> (R)-5-Phosphomevalonate. ATP + (R)-Mevalonate <=> ADP + (R)-5-Phosphomevalonate (R02245, EC 2.7.1.36). Catalysed by mevalonate kinase: I871_03595.
- alpha-D-Glucose 6-phosphate <=> beta-D-Glucose 6-phosphate (R02739, EC 5.3.1.9). Catalysed by glucose-6-phosphate isomerase: pgi.
- L-Glutamate <=> L-Glutamyl-tRNA(Glu). tRNA(Glu) + L-Glutamate + ATP <=> L-Glutamyl-tRNA(Glu) + Diphosphate + AMP (R05578, EC 6.1.1.17). Catalysed by glutamyl-tRNA synthetase: I871_01920.
- Nicotinate D-ribonucleotide <=> Deamino-NAD+. ATP + Nicotinate D-ribonucleotide <=> Diphosphate + Deamino-NAD+ (R03005, EC 2.7.7.18). Catalysed by nicotinate-nucleotide adenylyltransferase: nadD (I871_04105).
- Acetate <=> Acetyl phosphate. ATP + Acetate <=> ADP + Acetyl phosphate (R00315, EC 2.7.2.1). Catalysed by acetate kinase: I871_03235.
- (R)-5-Phosphomevalonate <=> (R)-5-Diphosphomevalonate. ATP + (R)-5-Phosphomevalonate <=> ADP + (R)-5-Diphosphomevalonate (R03245, EC 2.7.4.2). Catalysed by phosphomevalonate kinase: I871_03590.
- S-Adenosyl-L-homocysteine <=> S-Ribosyl-L-homocysteine. S-Adenosyl-L-homocysteine + H2O <=> S-Ribosyl-L-homocysteine + Adenine (R00194, EC 3.2.2.9). Catalysed by adenosylhomocysteine nucleosidase: I871_01935, mtnN.
- S-Ribosyl-L-homocysteine <=> L-Homocysteine. S-Ribosyl-L-homocysteine <=> (S)-4,5-Dihydroxypentane-2,3-dione + L-Homocysteine (R01291, EC 4.4.1.21). Catalysed by S-ribosylhomocysteine lyase: I871_01945.
- alpha-D-Glucose 6-phosphate <=> D-Glucose 1-phosphate. D-Glucose 1-phosphate <=> alpha-D-Glucose 6-phosphate (R00959, EC 5.4.2.2). Catalysed by phosphoglucomutase: I871_00025.
- Starch <=> D-Glucose 1-phosphate. Starch + Orthophosphate <=> Amylose + D-Glucose 1-phosphate (R02111, EC 2.4.1.1). Catalysed by 4-alpha-glucanotransferase: I871_00875.
- D-Glucose 1-phosphate <=> D-Glucose 6-phosphate (R08639, EC 5.4.2.2). Catalysed by phosphoglucomutase: I871_00025.
- UDP-glucuronate <=> UDP-D-galacturonate (R01385, EC 5.1.3.6). Catalysed by UDP-glucuronate 4-epimerase: I871_02340.
- CoA <=> Acyl-carrier protein. CoA + Apo-[acyl-carrier protein] <=> Adenosine 3',5'-bisphosphate + Acyl-carrier protein (R01625, EC 2.7.8.7). Catalysed by holo-[acyl-carrier protein] synthase: I871_00060.
- L-Glutamate <=> D-Glutamate (R00260, EC 5.1.1.3). Catalysed by glutamate racemase: I871_00505.
- Pyridoxine <=> Pyridoxine phosphate. ATP + Pyridoxine <=> ADP + Pyridoxine phosphate (R01909, EC 2.7.1.35). Catalysed by pyridoxine kinase: I871_04030.
- Ammonia <=> Carbamoyl phosphate. ATP + Ammonia + HCO3- <=> ADP + Carbamoyl phosphate + H2O (R00150, EC 2.7.2.2). Catalysed by carbamate kinase: I871_04435.
- alpha-D-Ribose 1,2-cyclic phosphate 5-phosphate <=> D-Ribose 1,5-bisphosphate. alpha-D-Ribose 1,2-cyclic phosphate 5-phosphate + H2O <=> D-Ribose 1,5-bisphosphate (R10205, EC 3.1.4.55). Catalysed by phosphoribosyl 1,2-cyclic phosphate phosphodiesterase: I871_02775.
- Pyruvate <=> (S)-Lactate. (S)-Lactate + NAD+ <=> Pyruvate + NADH + H+ (R00703, EC 1.1.1.27). Catalysed by L-lactate dehydrogenase: ldh (I871_00440).
- Phosphoenolpyruvate <=> Pyruvate. Nucleoside triphosphate + Pyruvate <=> NDP + Phosphoenolpyruvate (R02320, EC 2.7.1.40). Catalysed by pyruvate kinase: I871_01815.
- GDP <=> GTP. GTP + Pyruvate <=> GDP + Phosphoenolpyruvate (R00430, EC 2.7.1.40). Catalysed by pyruvate kinase: I871_01815.
- AMP <=> Adenine. AMP + Diphosphate <=> Adenine + 5-Phospho-alpha-D-ribose 1-diphosphate (R00190, EC 2.4.2.7). Catalysed by adenine phosphoribosyltransferase: I871_04080.
- dATP <=> dADP. dATP + Pyruvate <=> dADP + Phosphoenolpyruvate (R01138, EC 2.7.1.40). Catalysed by pyruvate kinase: I871_01815.
- 1-(5'-Phosphoribosyl)-5-amino-4-imidazolecarboxamide <=> 5-Amino-4-imidazolecarboxyamide. 1-(5'-Phosphoribosyl)-5-amino-4-imidazolecarboxamide + Diphosphate <=> 5-Amino-4-imidazolecarboxyamide + 5-Phospho-alpha-D-ribose 1-diphosphate (R04378, EC 2.4.2.7). Catalysed by adenine phosphoribosyltransferase: I871_04080.
- Hypoxanthine <=> Adenine. Adenine + H2O <=> Hypoxanthine + Ammonia (R01244, EC 3.5.4.2). Catalysed by adenine deaminase: adeC (I871_B05).
- Dimethylallyl diphosphate <=> tRNA containing 6-isopentenyladenosine. Dimethylallyl diphosphate + tRNA adenine <=> Diphosphate + tRNA containing 6-isopentenyladenosine (R01122, EC 2.5.1.75). Catalysed by tRNA dimethylallyltransferase: miaA (I871_04315).
- D-Fructose 1-phosphate <=> Glycerone phosphate. D-Fructose 1-phosphate <=> Glycerone phosphate + D-Glyceraldehyde (R02568, EC 4.1.2.13). Catalysed by fructose-bisphosphate aldolase, class II: I871_02345.
- D-Fructose 1-phosphate <=> D-Fructose 1,6-bisphosphate. ATP + D-Fructose 1-phosphate <=> ADP + D-Fructose 1,6-bisphosphate (R13203, EC 2.7.1.56). Catalysed by 1-phosphofructokinase: I871_03280.
- Cytidine <=> Uridine. Cytidine + H2O <=> Uridine + Ammonia (R01878, EC 3.5.4.5). Catalysed by cytidine deaminase: I871_03210.
- alpha-D-Ribose 1-phosphate <=> D-Ribose 5-phosphate (R01057, EC 5.4.2.2). Catalysed by phosphoglucomutase: I871_00025.
- dGDP <=> dGTP. dGTP + Pyruvate <=> dGDP + Phosphoenolpyruvate (R01858, EC 2.7.1.40). Catalysed by pyruvate kinase: I871_01815.
- L-Citrulline <=> L-Arginine. L-Arginine + H2O <=> L-Citrulline + Ammonia (R00552, EC 3.5.3.6). Catalysed by arginine deiminase: I871_04420.
- Pyridoxamine phosphate <=> Pyridoxamine. ATP + Pyridoxamine <=> ADP + Pyridoxamine phosphate (R02493, EC 2.7.1.35). Catalysed by pyridoxine kinase: I871_04030.
- Thymidine <=> dTMP. ATP + Thymidine <=> ADP + dTMP (R01567, EC 2.7.1.21). Catalysed by thymidine kinase: I871_04165.
- Maltose <=> D-Glucose. Amylose + n D-Glucose <=> n Maltose (R05196, EC 2.4.1.25). Catalysed by 4-alpha-glucanotransferase: I871_00875.
- Propanoate <=> Propanoyl phosphate. ATP + Propanoate <=> ADP + Propanoyl phosphate (R01353, EC 2.7.2.1). Catalysed by acetate kinase: I871_03235.
- sn-Glycerol 3-phosphate <=> Glycerone phosphate. sn-Glycerol 3-phosphate + NAD+ <=> Glycerone phosphate + NADH + H+ (R00842, EC 1.1.1.94). Catalysed by glycerol-3-phosphate dehydrogenase (NAD(P)+): I871_01900.
- sn-Glycerol 3-phosphate <=> Glycerone phosphate. sn-Glycerol 3-phosphate + NADP+ <=> Glycerone phosphate + NADPH + H+ (R00844, EC 1.1.1.94). Catalysed by glycerol-3-phosphate dehydrogenase (NAD(P)+): I871_01900.
- sn-Glycerol 3-phosphate <=> Glycerol. ATP + Glycerol <=> ADP + sn-Glycerol 3-phosphate (R00847, EC 2.7.1.30). Catalysed by glycerol kinase: I871_01280.
- D-Glucose 6-phosphate <=> D-Fructose 6-phosphate (R00771, EC 5.3.1.9). Catalysed by glucose-6-phosphate isomerase: pgi.
- Glutathione disulfide <=> Glutathione. Hydrogen peroxide + 2 Glutathione <=> Glutathione disulfide + 2 H2O (R00274, EC 1.11.1.9). Catalysed by glutathione peroxidase: I871_02735.
- Nicotinamide D-ribonucleotide <=> NAD+. ATP + Nicotinamide D-ribonucleotide <=> Diphosphate + NAD+ (R00137, EC 2.7.7.18). Catalysed by nicotinate-nucleotide adenylyltransferase: nadD.
- Deoxycytidine <=> Deoxyuridine. Deoxycytidine + H2O <=> Deoxyuridine + Ammonia (R02485, EC 3.5.4.5). Catalysed by cytidine deaminase: I871_03210.
- Deoxyuridine <=> dUMP. ATP + Deoxyuridine <=> ADP + dUMP (R02099, EC 2.7.1.21). Catalysed by thymidine kinase: I871_04165.
- beta-D-Fructose 6-phosphate <=> alpha-D-Glucose 6-phosphate. alpha-D-Glucose 6-phosphate <=> beta-D-Fructose 6-phosphate (R02740, EC 5.3.1.9). Catalysed by glucose-6-phosphate isomerase: pgi.
- 3-Mercaptolactate <=> Mercaptopyruvate. 3-Mercaptolactate + NAD+ <=> Mercaptopyruvate + NADH + H+ (R03104, EC 1.1.1.27). Catalysed by L-lactate dehydrogenase: ldh.
- 2',3'-Cyclic AMP <=> 3'-AMP. 2',3'-Cyclic AMP + H2O <=> 3'-AMP (R03537, EC 3.1.4.16). Catalysed by 2',3'-cyclic-nucleotide 2'-phosphodiesterase: I871_02665.
- 2',3'-Cyclic UMP <=> 3'-UMP. 2',3'-Cyclic UMP + H2O <=> 3'-UMP (R03538, EC 3.1.4.16). Catalysed by 2',3'-cyclic-nucleotide 2'-phosphodiesterase: I871_02665.
- Carbamate <=> Carbamoyl phosphate. ATP + Carbamate <=> ADP + Carbamoyl phosphate (R01395, EC 2.7.2.2). Catalysed by carbamate kinase: I871_04435.
- Glutaminyl-tRNA <=> L-Glutamyl-tRNA(Gln). Glutaminyl-tRNA + L-Glutamate + Orthophosphate + ADP <=> L-Glutamyl-tRNA(Gln) + L-Glutamine + ATP + H2O (R03905, EC 6.3.5.7). Catalysed by aspartyl-tRNA(Asn)/glutamyl-tRNA(Gln) amidotransferase subunit B: I871_01780.
- 2',3'-Cyclic CMP <=> 3'-CMP. 2',3'-Cyclic CMP + H2O <=> 3'-CMP (R03929, EC 3.1.4.16). Catalysed by 2',3'-cyclic-nucleotide 2'-phosphodiesterase: I871_02665.
- L-Selenomethionine <=> Selenomethionyl-tRNA(Met). ATP + L-Selenomethionine + tRNA(Met) <=> AMP + Diphosphate + Selenomethionyl-tRNA(Met) (R04773, EC 6.1.1.10). Catalysed by methionyl-tRNA synthetase: I871_03050.
- 2',3'-Cyclic GMP <=> Guanosine 3'-phosphate. 2',3'-Cyclic GMP + H2O <=> Guanosine 3'-phosphate (R05135, EC 3.1.4.16). Catalysed by 2',3'-cyclic-nucleotide 2'-phosphodiesterase: I871_02665.

## Other genes on the map
- I871_00485: ATP synthase subunit E [K02121]
- I871_00455: ATP synthase subunit K [K02124]
- nagB (I871_00815): glucosamine-6-phosphate deaminase [K02564; EC 3.5.99.6]
- ftsI (I871_00700): cell division protein FtsI (penicillin-binding protein 3) [K03587; EC 3.4.16.4]
- I871_03135: D-alanyl-D-alanine serine-type carboxypeptidase [K07258; EC 3.4.16.4]

## Modules complete in this genome
- Glycolysis, core module involving three-carbon compounds (M00002)
- Coenzyme A biosynthesis, pantothenate => CoA (M00120)
- Phosphate acetyltransferase-acetate kinase pathway, acetyl-CoA => acetate (M00579)
